Path2Models BMID000000141275: Pyruvate metabolism
Organism: Mycoplasma penetrans (strain HF-2)
29 reactions and 23 genes.
The model assigns no subsystems; reactions are grouped by the KEGG pathway of their KEGG reaction, so a group may be only a fragment of its pathway. Arrows are two-way because the pipeline did not curate directions.

1. acetyl-CoA:phosphate acetyltransferase (MNXR4502_i), EC 2.3.1.8
   CoA + acetyl phosphate(2-) ⇌ acetyl-CoA(4-) + phosphate  (intracellular)
   Genes: MYPE5030 or MetaCyc_GJBP_529_MONOMER

2. acetyl-CoA:enzyme N6-(dihydrolipoyl)lysine S-acetyltransferase (MNXR15075_i), EC 2.3.1.12
   dihydrolipoylprotein + acetyl-CoA(4-) ⇌ CoA + [Dihydrolipoyllysine-residue acetyltransferase] S-acetyldihydrolipoyllysine  (intracellular)
   Genes: MYPE5100 or MYPE5080 or MYPE5090 or MYPE5110

3. R03270 (MNXR59470_i), EC 1.2.4.1
   H(+) + [Dihydrolipoyllysine-residue acetyltransferase] S-acetyldihydrolipoyllysine + Thiamine diphosphate ⇌ 2-Hydroxyethyl-ThPP + Enzyme N6-(lipoyl)lysine  (intracellular)
   Genes: MYPE5080 or MYPE5090 or MYPE5100 or MYPE5110

4. pyruvate:thiamin diphosphate acetaldehydetransferase (decarboxylating) (MNXR59103_i), EC 1.2.4.1, 2.2.1.6, 4.1.1.1
   H(+) + H(+) + pyruvate + Thiamine diphosphate ⇌ CO(2) + 2-Hydroxyethyl-ThPP  (intracellular)
   Genes: MYPE5080 or MYPE5090 or MYPE5100 or MYPE5110 or MetaCyc_GJBP_534_MONOMER or MetaCyc_GJBP_535_MONOMER or MetaCyc_GJBP_719_MONOMER

5. phosphate:oxaloacetate carboxy-lyase (adding phosphate;phosphoenolpyruvate-forming) (MNXR4381_i), EC 4.1.1.31
   H(+) + oxaloacetate + phosphate ⇌ CO(2) + H2O + phosphoenolpyruvate  (intracellular)
   Genes: MYPE9390

6. pyruvate:ferredoxin 2-oxidoreductase (CoA-acetylating) (MNXR56605_i), EC 1.2.7.-, 1.2.7.1
   H(+) + CO(2) + reduced ferredoxin + acetyl-CoA(4-) ⇌ CoA + oxidized ferredoxin + pyruvate  (intracellular)
   Genes: MYPE5080 or MYPE5090 or MYPE5100 or MYPE5110

7. (S)-Lactate:NAD+ oxidoreductase (MNXR3215_i), EC 1.1.1.27
   H(+) + NADH(2-) + pyruvate ⇌ (S)-lactate + NAD(+)  (intracellular)
   Genes: MYPE9640 or MetaCyc_GJBP_992_MONOMER

8. (S)-Lactate:ferricytochrome-c 2-oxidoreductase (MNXR3190_i), EC 1.1.2.3
   2 H(+) + pyruvate + 2 ferrocytochrome c ⇌ (S)-lactate + 2 ferricytochrome c  (intracellular)
   Genes: MYPE9640

9. (S)-Lactate:oxaloacetate oxidoreductase (MNXR6946_i), EC 1.1.99.7
   pyruvate + (S)-malate ⇌ (S)-lactate + oxaloacetate  (intracellular)
   Genes: MYPE9640

10. (S)-lactaldehyde:NAD+ oxidoreductase (MNXR3204_i), EC 1.2.1.-, 1.2.1.21, 1.2.1.22
   H2O + (S)-lactaldehyde + NAD(+) ⇌ 2 H(+) + NADH(2-) + (S)-lactate  (intracellular)
   Genes: MetaCyc_GJBP_495_MONOMER

11. Acetaldehyde:NAD+ oxidoreductase (MNXR657_i), EC 1.17.1.4, 1.2.1.18, 1.2.1.19, 1.2.1.21, 1.2.1.22, 1.2.1.24, 1.2.1.28, 1.2.1.3, 1.2.1.31, 1.2.1.32, 1.2.1.36, 1.2.1.39, 1.2.1.41, 1.2.1.46, 1.2.1.47, 1.2.1.48, 1.2.1.5, 1.2.1.69, 1.2.1.8, 1.5.1.12
   H2O + acetaldehyde + NAD(+) ⇌ 2 H(+) + NADH(2-) + acetate  (intracellular)
   Genes: MYPE3920 or MetaCyc_GJBP_416_MONOMER or MetaCyc_GJBP_436_MONOMER

12. ATP:acetate phosphotransferase (MNXR390_i), EC 2.7.2.1, 2.7.2.15
   acetyl phosphate(2-) + ADP ⇌ acetate + ATP  (intracellular)
   Genes: MYPE5700 or MetaCyc_GJBP_596_MONOMER

13. Acetaldehyde:NADP+ oxidoreductase (MNXR658_i), EC 1.2.1.3, 1.2.1.4, 1.2.1.5
   H2O + NADP(+) + acetaldehyde ⇌ 2 H(+) + acetate + NADPH  (intracellular)
   Genes: MYPE3920

14. diphosphate:acetate phosphotransferase (MNXR8294_i), EC 2.7.2.12
   acetyl phosphate(2-) + phosphate ⇌ diphosphate(3-) + acetate  (intracellular)
   Genes: MYPE5700

15. diphosphate:oxaloacetate carboxy-lyase (transphosphorylating;phosphoenolpyruvate-forming) (MNXR6073_i), EC 4.1.1.38
   CO(2) + phosphoenolpyruvate + phosphate ⇌ diphosphate(3-) + oxaloacetate  (intracellular)
   Genes: MetaCyc_GJBP_968_MONOMER

16. ATP:oxaloacetate carboxy-lyase (transphosphorylating;phosphoenolpyruvate-forming) (MNXR4383_i), EC 4.1.1.49
   CO(2) + ADP + phosphoenolpyruvate ⇌ ATP + oxaloacetate  (intracellular)
   Genes: MYPE9390 or MetaCyc_GJBP_968_MONOMER

17. GTP:oxaloacetate carboxy-lyase (adding GTP;phosphoenolpyruvate-forming) (MNXR55831_i), EC 4.1.1.32
   H(+) + oxaloacetate + GTP ⇌ CO(2) + GDP(2-) + phosphoenolpyruvate  (intracellular)
   Genes: MYPE9390 or MetaCyc_GJBP_968_MONOMER

18. ITP:oxaloacetate carboxy-lyase (adding ITP; phosphoenolpyruvate-forming) (MNXR57656_i), EC 4.1.1.32, 4.1.1.49
   H(+) + CO(2) + phosphoenolpyruvate + IDP ⇌ ITP(3-) + oxaloacetate  (intracellular)
   Genes: MYPE9390

19. (S)-malate:NAD+ oxidoreductase (MNXR3464_i), EC 1.1.1.299, 1.1.1.37, 1.1.1.38
   H(+) + NADH(2-) + oxaloacetate ⇌ NAD(+) + (S)-malate  (intracellular)
   Genes: MetaCyc_GJBP_992_MONOMER

20. (S)-Malate:NADP+ oxidoreductase(oxaloacetate-decarboxylating) (MNXR3471_i), EC 1.1.1.38, 1.1.1.39, 1.1.1.40, 4.1.1.3
   CO(2) + pyruvate + NADPH ⇌ NADP(+) + (S)-malate  (intracellular)

21. (S)-malate:NAD+ oxidoreductase (decarboxylating) (MNXR3470_i), EC 1.1.1.38, 1.1.1.39, 1.1.1.40, 4.1.1.3
   NAD(+) + (S)-malate ⇌ NADH(2-) + CO(2) + pyruvate  (intracellular)

22. enzyme N6-(dihydrolipoyl)lysine:NAD+ oxidoreductase (MNXR60456_i), EC 1.8.1.4
   H(+) + NADH(2-) + Enzyme N6-(lipoyl)lysine ⇌ dihydrolipoylprotein + NAD(+)  (intracellular)
   Genes: MYPE5110 or MYPE5080 or MYPE5090 or MYPE5100

23. (R)-Lactate:NAD+ oxidoreductase (MNXR3212_i), EC 1.1.1.28
   H(+) + NADH(2-) + pyruvate ⇌ (R)-lactate + NAD(+)  (intracellular)
   Genes: MYPE2650 or MetaCyc_GJBP_276_MONOMER

24. acetaldehyde:NAD+ oxidoreductase (CoA-acetylating) (MNXR353_i), EC 1.2.1.10
   H(+) + NADH(2-) + acetyl-CoA(4-) ⇌ CoA + acetaldehyde + NAD(+)  (intracellular)
   Genes: MetaCyc_GJBP_416_MONOMER or MetaCyc_GJBP_436_MONOMER

25. ATP:pyruvate 2-O-phosphotransferase (MNXR4545_i), EC 2.7.1.40
   pyruvate + ATP ⇌ H(+) + ADP + phosphoenolpyruvate  (intracellular)
   Genes: MYPE780 or MetaCyc_GJBP_78_MONOMER

26. NTP:pyruvate O2-phosphotransferase (MNXR15015_i), EC 2.7.1.40
   pyruvate + ribonucleoside triphosphate ⇌ ribonucleoside diphosphate + phosphoenolpyruvate  (intracellular)
   Genes: MYPE780

27. ATP:pyruvate,water phosphotransferase (MNXR4414_i), EC 2.7.9.2
   H2O + pyruvate + ATP ⇌ 2 H(+) + AMP + phosphoenolpyruvate + phosphate  (intracellular)
   Genes: MYPE780

28. Acetyl-CoA:formate C-acetyltransferase (MNXR4175_i), EC 1.97.1.4, 2.3.1.54
   CoA + pyruvate ⇌ acetyl-CoA(4-) + formate  (intracellular)
   Genes: MYPE5080 or MYPE5090 or MYPE5100 or MYPE5110

29. (S)-malate hydro-lyase (fumarate-forming) (MNXR2338_i), EC 4.2.1.2
   H2O + fumarate(2-) ⇌ (S)-malate  (intracellular)